Path2Models BMID000000141406: Reactions with no subsystem (part 7 of 10)
Organism: Wolbachia pipientis wMel
1321 reactions and 1771 genes.

- pyruvate + an electron-transfer-related quinol <=> an electron-transfer-related quinone + (R)-lactate in the intracellular. MNXR49244_i (EC 1.1.5.-), no gene assigned.
- 2 H(+) + (1S,2R)-1-C-(indol-3-yl)glycerol 3-phosphate(2-) <=> indole + sn-glycerol 3-phosphate(2-) in the intracellular. RXN-1407, no gene assigned.
- Ubiquinone-8 + sn-glycerol 3-phosphate(2-) <=> ubiquinol-8 + glycerone phosphate in the intracellular. MNXR55516_i (EC 1.1.5.3, 1.1.99.5), encoded by MetaCyc_FBGN0013810_MONOMER.
- a quinone + sn-glycerol 3-phosphate(2-) <=> a quinol + glycerone phosphate in the intracellular. RXN-9927, no gene assigned.
- a quinone + shikimate <=> a quinol + 3-Dehydroshikimate in the intracellular. MNXR64180_i (EC 1.1.5.8), no gene assigned.
- a quinone + (-)-quinate <=> a quinol + (-)-3-dehydroquinate in the intracellular. quinate:quinone 3-oxidoreductase (EC 1.1.5.8), no gene assigned.
- a quinone + (S)-malate <=> a quinol + oxaloacetate in the intracellular. MNXR37177_i (EC 1.1.5.4), no gene assigned.
- (S)-malate <=> oxaloacetate in the intracellular. RXN-3781, no gene assigned.
- sn-glycerol 3-phosphate(2-) + acyl-[acyl-carrier protein] <=> 1-acyl-sn-glycerol 3-phosphate + holo-[acyl-carrier protein] in the intracellular. acyl-ACP:sn-glycerol-3-phosphate 1-O-acyltransferase (EC 2.3.1.15), no gene assigned.
- a 1,2-diacylglycerol-3-phosphate + holo-[acyl-carrier protein] <=> 1-acyl-sn-glycerol 3-phosphate + acyl-[acyl-carrier protein] in the intracellular. acyl-ACP:1-acyl-sn-glycerol-3-phosphate 2-O-acyltransferase (EC 2.3.1.51), encoded by MetaCyc_FBGN0038659_MONOMER or MetaCyc_FBGN0023196_MONOMER or MetaCyc_FBGN0030421_MONOMER or MetaCyc_FBGN0031132_MONOMER or MetaCyc_FBGN0036622_MONOMER or MetaCyc_FBGN0036623_MONOMER or MetaCyc_FBGN0034971_MONOMER or MetaCyc_FBGN0026718_MONOMER.
- sn-glycerol 3-phosphate(2-) + acyl-[acyl-carrier protein] <=> 1-acyl-sn-glycerol 3-phosphate + holo-[acyl-carrier protein] in the intracellular. GLYCEROL-3-P-ACYLTRANSFER-RXN, encoded by MetaCyc_FBGN0027579_MONOMER or MetaCyc_FBGN0040212_MONOMER.
- holo-[acyl-carrier protein] + Kdo2-lipid A(6-) <=> (KDO)2-(lauroyl)-lipid IVA + a myristoyl-[acp] in the intracellular. MNXR37201_i (EC 2.3.1.-), no gene assigned.
- H(+) + NADPH + a trans tetradec-2-enoyl-[acp] <=> NADP(+) + a myristoyl-[acp] in the intracellular. MNXR23880_i (EC 1.3.1.39), no gene assigned.
- H(+) + a myristoyl-[acp] + malonyl-CoA <=> CoA + CO(2) + a 3-oxo-palmitoyl-[acp] in the intracellular. MNXR63797_i (EC 2.3.1.41), encoded by MetaCyc_FBGN0037356_MONOMER or MetaCyc_FBGN0042627_MONOMER.
- CO(2) + a 3-oxo-palmitoyl-[acp] + holo-[acyl-carrier protein] <=> a myristoyl-[acp] + a malonyl-[acp] in the intracellular. MNXR37885_i (EC 2.3.1.41), encoded by MetaCyc_FBGN0037356_MONOMER or MetaCyc_FBGN0042627_MONOMER.
- (KDO)2-(palmitoleoyl-myristoyl)-lipid A + holo-[acyl-carrier protein] <=> a myristoyl-[acp] + (KDO)2-(palmitoleoyl)-lipid IVA in the intracellular. MNXR37202_i (EC 2.3.1.-), no gene assigned.
- H(+) + NADH(2-) + a trans tetradec-2-enoyl-[acp] <=> a myristoyl-[acp] + NAD(+) in the intracellular. MNXR23953_i (EC 1.3.1.9), no gene assigned.
- H(+) + NADH(2-) + a crotonyl-[acp] <=> a butyryl-[acp] + NAD(+) in the intracellular. MNXR23948_i (EC 1.3.1.9), no gene assigned.
- H(+) + NADPH + a crotonyl-[acp] <=> NADP(+) + a butyryl-[acp] in the intracellular. MNXR23862_i (EC 1.3.1.39), no gene assigned.
- H(+) + ATP + NADPH + 2,4-substituted-furan phosphate <=> NADP(+) + ADP + phosphate + 2-furaldehyde phosphate in the intracellular. MNXR63449_i, no gene assigned.
- H(+) + GDP-4-dehydro-3,6-dideoxymannose + NADPH <=> GDP-L-colitose + NADP(+) in the intracellular. MNXR63647_i, no gene assigned.
- H2O + 2-hydroxy-2-methylpropanenitrile + NADP(+) <=> H(+) + dioxygen + NADPH + 2-methylpropionitrile in the intracellular. MNXR22668_i (EC 1.14.13.-), no gene assigned.
- H2O + NADP(+) + 2-methoxy-6-all-trans-polyprenyl-1,4-benzoquinol <=> H(+) + dioxygen + 2-hexaprenyl-6-methoxyphenol + NADPH in the intracellular. MNXR24600_i (EC 1.14.13.-), no gene assigned.
- 2 H2O + NADP(+) + acetaldehyde <=> H(+) + ethanol + dioxygen + NADPH in the intracellular. MNXR1929_i, no gene assigned.
- ethanol + phosphate <=> ethyl phosphate(2-) + H2O in the intracellular. MNXR23435_i (EC 3.1.3.1), encoded by MetaCyc_FBGN0014458_MONOMER or MetaCyc_FBGN0004474_MONOMER or MetaCyc_FBGN0000106_MONOMER or MetaCyc_FBGN0014410_MONOMER or MetaCyc_FBGN0030661_MONOMER or MetaCyc_FBGN0016123_MONOMER or MetaCyc_FBGN0037786_MONOMER or MetaCyc_FBGN0038845_MONOMER or MetaCyc_FBGN0043791_MONOMER or MetaCyc_FBGN0035619_MONOMER or MetaCyc_FBGN0035620_MONOMER or MetaCyc_FBGN0037083_MONOMER or MetaCyc_FBGN0033423_MONOMER or MetaCyc_FBGN0034710_MONOMER or MetaCyc_FBGN0034711_MONOMER or MetaCyc_FBGN0034712_MONOMER or MetaCyc_FBGN0032779_MONOMER.
- H2O + diethylphosphate <=> H(+) + ethyl phosphate(2-) + ethanol in the intracellular. MNXR23434_i (EC 3.1.3.-), no gene assigned.
- 2 H2O + acetaldehyde <=> hydrogen peroxide + ethanol in the intracellular. MNXR1047_i (EC 1.11.1.6), encoded by MetaCyc_FBGN0038465_MONOMER or MetaCyc_FBGN0000261_MONOMER or MetaCyc_FBGN0032061_MONOMER.
- H(+) + hydrogen peroxide + geranate <=> geranial + H2O + dioxygen in the intracellular. MNXR63445_i (EC 1.2.3.1), encoded by MetaCyc_FBGN0000065_MONOMER.
- H2O + dioxygen + diamine <=> NH4(+) + hydrogen peroxide + monoamine in the intracellular. MNXR49823_i (EC 1.4.3.22), no gene assigned.
- 4 H(+) + H2O + 4 porphobilinogen(1-) <=> 4 H(+) + 4 NH4(+) + hydroxymethylbilane in the intracellular. MNXR37222_i (EC 2.5.1.61), encoded by MetaCyc_FBGN0010786_MONOMER.
- H2O + uroporphyrinogen III(8-) <=> hydroxymethylbilane in the intracellular. MNXR32575_i (EC 4.2.1.75), encoded by MetaCyc_FBGN0030066_MONOMER or MetaCyc_FBGN0038361_MONOMER.
- H(+) + NH4(+) + ethylsulfenate + pyruvate <=> H(+) + ethiin + H2O in the intracellular. MNXR23518_i (EC 4.4.1.4), no gene assigned.
- H(+) + H2O + guanosine <=> NH4(+) + xanthosine in the intracellular. Guanosine aminohydrolase (EC 3.5.4.15), no gene assigned.
- H(+) + H2O + dioxygen + L-phenylalanine <=> CO(2) + NH4(+) + hydrogen peroxide + phenylacetaldehyde in the intracellular. MNXR23555_i, no gene assigned.
- CoA + CO(2) + acyl-CoA <=> acyl-CoA + malonyl-CoA in the intracellular. MNXR62158_i, encoded by MetaCyc_FBGN0037534_MONOMER or MetaCyc_FBGN0037762_MONOMER or MetaCyc_FBGN0052072_MONOMER.
- CoA + formononetin-7-O-glucoside-6''-malonate <=> ononin + malonyl-CoA in the intracellular. MNXR63260_i (EC 2.3.1.115), no gene assigned.
- H2O + formononetin-7-O-glucoside-6''-malonate <=> H(+) + ononin + malonate(2-) in the intracellular. MNXR22650_i, no gene assigned.
- malonate(2-) + a malonate decarboxylase (acetyl form) <=> acetate + a malonate decarboxylase (malonyl form) in the intracellular. MNXR23977_i (EC 2.3.1.187), no gene assigned.
- H(+) + a malonate decarboxylase (malonyl form) <=> CO(2) + a malonate decarboxylase (acetyl form) in the intracellular. MNXR23978_i (EC 4.1.1.87), no gene assigned.
- 4 H(+) + CO(2) + gibberellin A4 + NADP(+) <=> GA14 + dioxygen + NADPH in the intracellular. MNXR63354_i (EC 1.14.-.-), encoded by MetaCyc_FBGN0053099_MONOMER.
- H2O + 3-indoleglycolaldehyde + an oxidized electron acceptor <=> AH2 + dioxygen + indole-3-acetaldehyde in the intracellular. MNXR63271_i (EC 1.13.99.-), no gene assigned.
- Ubiquinone-8 + AH2 <=> ubiquinol-8 + an oxidized electron acceptor in the intracellular. MNXR63726_i, no gene assigned.
- pyruvate + AH2 <=> (S)-lactate + an oxidized electron acceptor in the intracellular. MNXR62000_i, no gene assigned.
- 2 H2O + a lipid linoleoyl group + an oxidized electron acceptor <=> a lipid oleoyl-group + AH2 + dioxygen in the intracellular. MNXR63799_i (EC 1.14.19.6), no gene assigned.
- H(+) + lipid + oleoyl-CoA(4-) <=> CoA + a lipid oleoyl-group in the intracellular. MNXR63800_i, no gene assigned.
- dioxygen + 2 R'C(R)SH <=> hydrogen peroxide + R'C(R)S-S(R)CR' in the intracellular. thiol:oxygen oxidoreductase (EC 1.8.3.2), encoded by MetaCyc_FBGN0038919_MONOMER or MetaCyc_FBGN0038918_MONOMER or MetaCyc_FBGN0033814_MONOMER or MetaCyc_FBGN0031068_MONOMER.
- tryptaminium + H2O + dioxygen <=> indole-3-acetaldehyde + NH4(+) + hydrogen peroxide + H(+) in the intracellular. RXN-10716, no gene assigned.
- H2O + NADP(+) + indole-3-acetaldehyde <=> 2 H(+) + indole-3-acetate + NADPH in the intracellular. MNXR655_i (EC 1.2.1.5), encoded by MetaCyc_FBGN0010548_MONOMER.
- H2O + 4-aminoimidazole <=> 2 H(+) + NH4(+) + 4-imidazolone in the intracellular. MNXR37249_i (EC 3.5.4.8), no gene assigned.
- H(+) + H2O + 4-imidazolone <=> N-formimidoylglycine zwitterion in the intracellular. MNXR37275_i (EC 3.5.2.-), no gene assigned.
- dioxygen + H2O + an alkylamine <=> NH4(+) + hydrogen peroxide + aldehyde in the intracellular. AMINE-OXIDASE-FLAVIN-CONTAINING-RXN, encoded by MetaCyc_FBGN0028417_MONOMER.
- 3 H(+) + N-acyl-4-hydroxysphinganine <=> aldehyde + 4-hydroxysphinganine in the intracellular. MNXR38035_i, no gene assigned.
- H(+) + phytosphingosine 1-phosphate + ADP <=> ATP + 4-hydroxysphinganine in the intracellular. MNXR55918_i (EC 2.7.1.91), no gene assigned.
- H2O + phytosphingosine 1-phosphate <=> phosphate + 4-hydroxysphinganine in the intracellular. MNXR55905_i, no gene assigned.
- H(+) + thioredoxin + glycine + phosphate <=> thioredoxin disulfide + NH4(+) + H2O + acetyl phosphate(2-) in the intracellular. acetyl-phosphate ammonia:thioredoxin disulfide oxidoreductase(glycine-forming) (EC 1.21.4.2), no gene assigned.
- an alkylamine + a [protein]-L-glutamine <=> NH4(+) + a protein-N5-alkylglutamine in the intracellular. MNXR61515_i (EC 2.3.2.13), encoded by MetaCyc_FBGN0030796_MONOMER or MetaCyc_FBGN0031975_MONOMER.
- H(+) + NH4(+) + a 5-oxoprolyl-peptide <=> an L-glutaminyl-peptide in the intracellular. MNXR61966_i (EC 2.3.2.5), encoded by MetaCyc_FBGN0036999_MONOMER or MetaCyc_FBGN0052412_MONOMER.
- thioredoxin + hydrogen peroxide <=> thioredoxin disulfide + 2 H2O in the intracellular. MNXR5040_i (EC 1.11.1.16), encoded by MetaCyc_FBGN0038519_MONOMER or MetaCyc_FBGN0040308_MONOMER or MetaCyc_FBGN0040309_MONOMER or MetaCyc_FBGN0036490_MONOMER.
- thioredoxin <=> thioredoxin disulfide + 2 e(-) in the intracellular. MNXR64198_i, no gene assigned.
- parathion + 6 e(-) + 6 H(+) <=> amino-parathion: C10H16NO3PS + 2 H2O in the intracellular. PARATHION-NITRO-REDUCT-RXN, no gene assigned.
- amino-parathion: C10H16NO3PS + H2O <=> diethylthiophosphate + 4-aminophenol in the intracellular. AMINOPARATHION-PHOSPHATASE-RXN, encoded by MetaCyc_FBGN0037683_MONOMER.
- 4-aminophenol + 3 H2O <=> nitrite + hydroquinone + 7 H(+) + 6 e(-) in the intracellular. AMINOPHENOL-NITRITE-REDUCTASE-RXN, no gene assigned.
- L-methionine zwitterion + thioredoxin disulfide + H2O <=> L-methionine sulfoxide: C5H11NO3S + a thioredoxin: in the intracellular. RXN-8669, encoded by MetaCyc_FBGN0037847_MONOMER or MetaCyc_FBGN0000565_MONOMER.
- thioredoxin + ribonucleoside diphosphate <=> thioredoxin disulfide + H2O + 2'-deoxyribonucleoside diphosphate in the intracellular. 2'-Deoxyribonucleoside diphosphate:oxidized-thioredoxin 2'-oxidoreductase (EC 1.17.4.1), encoded by MetaCyc_FBGN0011704_MONOMER or MetaCyc_FBGN0011703_MONOMER.
- thioredoxin + a protein-L-methionine-(S)-S-oxide <=> thioredoxin disulfide + H2O + L-methionine zwitterion in the intracellular. MNXR63596_i (EC 1.8.4.11), encoded by MetaCyc_FBGN0037847_MONOMER or MetaCyc_FBGN0000565_MONOMER.
- H(+) + 2 L-methionine zwitterion <=> S-methyl-L-methionine zwitterion + homocysteine zwitterion in the intracellular. MNXR2930_i (EC 2.1.1.10), encoded by MetaCyc_FBGN0032726_MONOMER or MetaCyc_FBGN0032727_MONOMER.
- S-methyl-L-methionine zwitterion + S-adenosyl-L-homocysteine <=> S-adenosyl-L-methionine + L-methionine zwitterion in the intracellular. S-Adenosyl-L-methionine:L-methionine S-methyltransferase (EC 2.1.1.12), no gene assigned.
- 3 H(+) + 3 5'-S-methyl-5'-thioadenosine + (S,S,S)-nicotianamine trizwitterion <=> 3 S-adenosyl-L-methionine in the intracellular. S-adenosyl-L-methionine:S-adenosyl-L-methionine 3-amino-3-carboxypropyltransferase (EC 2.5.1.43), no gene assigned.
- elemental sulfur + a protein 6-N-(octanoyl)lysine: + 2 S0: H2S + 2 S-adenosyl-L-methionine <=> a protein 6-N-(lipoyl)lysine: + 2 L-methionine zwitterion + 2 5'-deoxyadenosine in the intracellular. 2.8.1.8-RXN, encoded by MetaCyc_FBGN0029158_MONOMER.
- 4-methylthio-2-oxobutanoate + L-phenylalanine <=> keto-phenylpyruvate + L-methionine zwitterion in the intracellular. MNXR11170_i (EC 2.6.1.28, 2.6.1.57), no gene assigned.
- a tRNA: + S-adenosyl-L-methionine <=> S-adenosyl-L-homocysteine + tRNA containing 5-methylaminomethyl-2-thiouridylate in the intracellular. 2.1.1.61-RXN, encoded by MetaCyc_FBGN0040337_MONOMER or MetaCyc_FBGN0000239_MONOMER.
- H(+) + S-adenosyl-L-homocysteine + 2-decaprenyl-6-methoxy-3-methylhydroquinone <=> S-adenosyl-L-methionine + 2-decaprenyl-6-methoxyhydroquinone in the intracellular. MNXR23723_i (EC 2.1.1.201), no gene assigned.
- H(+) + S-adenosyl-L-homocysteine + ubiquinol-9 <=> S-adenosyl-L-methionine + 3-demethylubiquinol-9 in the intracellular. MNXR35271_i (EC 2.1.1.64), no gene assigned.
- H(+) + S-adenosyl-L-homocysteine + ubiquinol-6 <=> S-adenosyl-L-methionine + 3-demethylubiquinol-6 in the intracellular. MNXR13760_i (EC 2.1.1.64), no gene assigned.
- a tRNA: + S-adenosyl-L-methionine <=> S-adenosyl-L-homocysteine + tRNA containing N2-methylguanine: in the intracellular. TRNA-GUANINE-N2--METHYLTRANSFERASE-RXN, encoded by MetaCyc_FBGN0032430_MONOMER.
- H(+) + S-adenosyl-L-homocysteine + Xanthohumol <=> S-adenosyl-L-methionine + Desmethylxanthohumol in the intracellular. MNXR63395_i (EC 2.1.1.-), no gene assigned.
- S-adenosyl-L-homocysteine + tRNA containing N6-methyladenine <=> S-adenosyl-L-methionine + polynucleotide in the intracellular. MNXR64211_i (EC 2.1.1.55), encoded by MetaCyc_FBGN0039627_MONOMER or MetaCyc_FBGN0033457_MONOMER.
- H(+) + S-adenosyl-L-homocysteine + a 5'-(N7-methylguanosine 5'-triphospho)-mRNA <=> S-adenosyl-L-methionine + 5'-guanylated mRNA in the intracellular. MNXR62039_i (EC 2.1.1.56), encoded by MetaCyc_FBGN0001974_MONOMER.
- 2 H(+) + S-adenosyl-L-homocysteine + methylarsonate(1-) <=> H(+) + S-adenosyl-L-methionine + arsenite(1-) in the intracellular. S-adenosyl-L-methionine:arsenite As-methyltransferase (EC 2.1.1.137), no gene assigned.
- H(+) + S-adenosyl-L-homocysteine + 6-methoxy-3-methyl-2-all-trans-polyprenyl-1,4-benzoquinol <=> S-adenosyl-L-methionine + 2-methoxy-6-all-trans-polyprenyl-1,4-benzoquinol in the intracellular. MNXR24605_i (EC 2.1.1.201), no gene assigned.
- S-adenosyl-L-methionine + rRNA <=> 2'-O-methyladenosine-containing rRNA + S-adenosyl-L-homocysteine in the intracellular. MNXR61488_i (EC 2.1.1.66), encoded by MetaCyc_FBGN0037778_MONOMER.
- 2 H(+) + S-adenosyl-L-homocysteine + dimethylarsinate <=> S-adenosyl-L-methionine + methylarsonous acid in the intracellular. S-adenosyl-L-methionine:methylarsonite As-methyltransferase (EC 2.1.1.137), no gene assigned.
- H(+) + methylarsonate(1-) + 2 glutathione <=> glutathione disulfide(2-) + H2O + methylarsonous acid in the intracellular. gluthathione:methylarsonate oxidoreductase (EC 1.20.4.2), no gene assigned.
- H(+) + N,N-dimethyl-β-alanine + S-adenosyl-L-homocysteine <=> N-methyl-β-alanine + S-adenosyl-L-methionine in the intracellular. MNXR22746_i (EC 2.1.1.-), encoded by MetaCyc_FBGN0031522_MONOMER.
- H(+) + S-adenosyl-L-homocysteine + ubiquinol-8 <=> S-adenosyl-L-methionine + 3-demethylubiquinol-8 in the intracellular. MNXR1632_i (EC 2.1.1.64), encoded by MetaCyc_FBGN0030460_MONOMER.
- H(+) + S-adenosyl-L-homocysteine + a protein L-β-isoaspartate α-methyl ester <=> S-adenosyl-L-methionine + a [protein]-L-β-isoaspartate in the intracellular. MNXR19361_i (EC 2.1.1.77), encoded by MetaCyc_FBGN0086768_MONOMER.
- H(+) + beta-alanine betaine + S-adenosyl-L-homocysteine <=> N,N-dimethyl-β-alanine + S-adenosyl-L-methionine in the intracellular. MNXR22747_i (EC 2.1.1.-), encoded by MetaCyc_FBGN0031522_MONOMER.
- S-adenosyl-L-homocysteine + 7-deoxyloganin <=> S-adenosyl-L-methionine + 7-deoxyloganate in the intracellular. MNXR63738_i (EC 2.1.1.-), no gene assigned.
- H(+) + UDP + 7-deoxyloganate <=> 7-deoxyloganetate + UDP-D-glucose(2-) in the intracellular. MNXR63737_i (EC 2.4.1.-), no gene assigned.
- (6E)-8-oxogeranial <=> 7-deoxyloganetate in the intracellular. MNXR23779_i, no gene assigned.
- H(+) + UDP + dihydrozeatin-9-N-glucoside-O-glucoside <=> dihydrozeatin-9-N-glucoside + UDP-D-glucose(2-) in the intracellular. MNXR63259_i (EC 2.4.1.-), encoded by MetaCyc_FBGN0011591_MONOMER or MetaCyc_FBGN0026315_MONOMER or MetaCyc_FBGN0027074_MONOMER.
- UDP + a 1,3-β-D-glucan <=> UDP-D-glucose(2-) + a 1,3-β-D-glucan in the intracellular. MNXR61476_i (EC 2.4.1.34), encoded by MetaCyc_FBGN0037534_MONOMER.
- UDP-D-glucose(2-) + alpha-D-glucose <=> alpha-D-glucose + UDP in the intracellular. 2.4.1.11-RXN, encoded by MetaCyc_FBGN0022803_MONOMER or MetaCyc_FBGN0038293_MONOMER.
- H2O + alpha-D-glucose <=> alpha-maltohexaose + alpha-D-glucose in the intracellular. MNXR61734_i (EC 3.2.1.1, 3.2.1.98), encoded by MetaCyc_FBGN0000078_MONOMER or MetaCyc_FBGN0000079_MONOMER or MetaCyc_FBGN0020506_MONOMER.
- H2O + alpha-maltotriose <=> beta-maltose + alpha-D-glucose in the intracellular. MNXR39720_i (EC 3.2.1.20), encoded by MetaCyc_FBGN0022717_MONOMER or MetaCyc_FBGN0022719_MONOMER or MetaCyc_FBGN0022718_MONOMER or MetaCyc_FBGN0022707_MONOMER or MetaCyc_FBGN0027588_MONOMER or MetaCyc_FBGN0053080_MONOMER or MetaCyc_FBGN0038619_MONOMER or MetaCyc_FBGN0039330_MONOMER or MetaCyc_FBGN0002569_MONOMER or MetaCyc_FBGN0002570_MONOMER or MetaCyc_FBGN0002571_MONOMER or MetaCyc_FBGN0033294_MONOMER or MetaCyc_FBGN0033296_MONOMER or MetaCyc_FBGN0033297_MONOMER or MetaCyc_FBGN0032381_MONOMER or MetaCyc_FBGN0032382_MONOMER or MetaCyc_FBGN0032643_MONOMER.
- beta-D-glucose + alpha-maltotetraose <=> alpha-maltotriose + beta-maltose in the intracellular. MNXR39730_i (EC 2.4.1.25), encoded by MetaCyc_FBGN0034618_MONOMER.
- alpha-maltotriose + alpha-D-glucose 1-phosphate(2-) <=> alpha-maltotetraose + phosphate in the intracellular. MNXR39737_i (EC 2.4.1.1), encoded by MetaCyc_FBGN0004507_MONOMER.
- alpha-maltotetraose + alpha-D-glucose 1-phosphate(2-) <=> glycogen + phosphate in the intracellular. MNXR37145_i (EC 2.4.1.1), encoded by MetaCyc_FBGN0004507_MONOMER.
- H2O + glycogen <=> linear maltodextrin in the intracellular. MNXR63227_i (EC 3.2.1.68), no gene assigned.
- alpha-D-glucose <=> glycogen in the intracellular. MNXR61970_i (EC 2.4.1.18), encoded by MetaCyc_FBGN0053138_MONOMER.
- limit dextrin + alpha-D-glucose 1-phosphate(2-) <=> glycogen + phosphate in the intracellular. MNXR61973_i (EC 2.4.1.1), encoded by MetaCyc_FBGN0004507_MONOMER.
- H2O + alpha-maltose <=> 2 alpha-D-glucose in the intracellular. MNXR14493_i (EC 3.2.1.107, 3.2.1.20, 3.2.1.22, 3.2.1.48, 3.2.1.84), encoded by MetaCyc_FBGN0022717_MONOMER or MetaCyc_FBGN0022719_MONOMER or MetaCyc_FBGN0022718_MONOMER or MetaCyc_FBGN0022707_MONOMER or MetaCyc_FBGN0027588_MONOMER or MetaCyc_FBGN0053080_MONOMER or MetaCyc_FBGN0038619_MONOMER or MetaCyc_FBGN0039330_MONOMER or MetaCyc_FBGN0002569_MONOMER or MetaCyc_FBGN0002570_MONOMER or MetaCyc_FBGN0002571_MONOMER or MetaCyc_FBGN0033294_MONOMER or MetaCyc_FBGN0033296_MONOMER or MetaCyc_FBGN0033297_MONOMER or MetaCyc_FBGN0032381_MONOMER or MetaCyc_FBGN0032382_MONOMER or MetaCyc_FBGN0032643_MONOMER.
- H2O + alpha-D-glucose <=> alpha-maltopentaose + alpha-D-glucose in the intracellular. MNXR61869_i (EC 3.2.1.1), encoded by MetaCyc_FBGN0000078_MONOMER or MetaCyc_FBGN0000079_MONOMER or MetaCyc_FBGN0020506_MONOMER.
- ADP + alpha-D-glucose <=> ADP-D-glucose + alpha-D-glucose in the intracellular. MNXR61972_i (EC 2.4.1.21), no gene assigned.
- H2O + alpha-D-glucose <=> alpha-maltose + alpha-D-glucose in the intracellular. MNXR63193_i (EC 3.2.1.2), no gene assigned.
- H2O + alpha-D-glucose <=> alpha-D-glucose + alpha-D-glucose in the intracellular. MNXR62020_i (EC 3.2.1.20), encoded by MetaCyc_FBGN0022717_MONOMER or MetaCyc_FBGN0022719_MONOMER or MetaCyc_FBGN0022718_MONOMER or MetaCyc_FBGN0022707_MONOMER or MetaCyc_FBGN0027588_MONOMER or MetaCyc_FBGN0053080_MONOMER or MetaCyc_FBGN0038619_MONOMER or MetaCyc_FBGN0039330_MONOMER or MetaCyc_FBGN0002569_MONOMER or MetaCyc_FBGN0002570_MONOMER or MetaCyc_FBGN0002571_MONOMER or MetaCyc_FBGN0033294_MONOMER or MetaCyc_FBGN0033296_MONOMER or MetaCyc_FBGN0033297_MONOMER or MetaCyc_FBGN0032381_MONOMER or MetaCyc_FBGN0032382_MONOMER or MetaCyc_FBGN0032643_MONOMER.
- phosphate + alpha-D-glucose <=> alpha-D-glucose 1-phosphate(2-) + alpha-D-glucose in the intracellular. MNXR63885_i (EC 2.4.1.1), encoded by MetaCyc_FBGN0004507_MONOMER.
- H2O + alpha-D-glucose 1-phosphate(2-) <=> D-glucopyranose + phosphate in the intracellular. D-Glucose-1-phosphate phosphohydrolase (EC 3.1.3.10), no gene assigned.
- D-glucopyranose <=> keto-D-fructose in the intracellular. MNXR61962_i (EC 5.3.1.5), encoded by MetaCyc_FBGN0027538_MONOMER.
- H(+) + alpha,alpha-trehalose 6-phosphate(2-) + ADP <=> alpha-D-glucose 6-phosphate(2-) + ADP-D-glucose in the intracellular. MNXR22870_i (EC 2.4.1.-), no gene assigned.
- H(+) + alpha-D-glucose 6-phosphate(2-) + GDP-D-glucose <=> H(+) + GDP(2-) + alpha,alpha-trehalose 6-phosphate(2-) in the intracellular. MNXR61575_i (EC 2.4.1.36), no gene assigned.
- H(+) + GDP-beta-L-fucose(2-) + N(4)-{N-acetyl-beta-D-glucosaminyl-(1->2)-alpha-D-mannosyl-(1->3)-[N-acetyl-beta-D-glucosaminyl-(1->2)-alpha-D-mannosyl-(1->6)]-beta-D-mannosyl-(1->4)-N-acetyl-beta-D-glucosaminyl-(1->4)-N-acetyl-beta-D-glucosaminyl}-L-asparagine <=> H(+) + GDP(2-) + N(4)-{N-acetyl-beta-D-glucosaminyl-(1->2)-alpha-D-mannosyl-(1->3)-[N-acetyl-beta-D-glucosaminyl-(1->2)-alpha-D-mannosyl-(1->6)]-beta-D-mannosyl-(1->4)-N-acetyl-beta-D-glucosaminyl-(1->4)-[alpha-L-fucosyl-(1->6)]-N-acetyl-beta-D-glucosaminyl}-L-asparagine in the intracellular. MNXR56943_i (EC 2.4.1.68), encoded by MetaCyc_FBGN0030327_MONOMER.
- GTP + H2O <=> GDP(2-) + phosphate in the intracellular. RXN0-1021, encoded by MetaCyc_FBGN0085426_MONOMER or MetaCyc_FBGN0039466_MONOMER or MetaCyc_FBGN0083940_MONOMER or MetaCyc_FBGN0067052_MONOMER or MetaCyc_FBGN0052673_MONOMER or MetaCyc_FBGN0052671_MONOMER or MetaCyc_FBGN0052670_MONOMER or MetaCyc_FBGN0040370_MONOMER or MetaCyc_FBGN0039966_MONOMER or MetaCyc_FBGN0031090_MONOMER or MetaCyc_FBGN0030391_MONOMER or MetaCyc_FBGN0030200_MONOMER or MetaCyc_FBGN0030142_MONOMER or MetaCyc_FBGN0030088_MONOMER or MetaCyc_FBGN0030011_MONOMER or MetaCyc_FBGN0029959_MONOMER or MetaCyc_FBGN0029870_MONOMER or MetaCyc_FBGN0025382_MONOMER or MetaCyc_FBGN0024182_MONOMER or MetaCyc_FBGN0023510_MONOMER or MetaCyc_FBGN0020255_MONOMER or MetaCyc_FBGN0015794_MONOMER or MetaCyc_FBGN0015789_MONOMER or MetaCyc_FBGN0015286_MONOMER or MetaCyc_FBGN0011710_MONOMER or MetaCyc_FBGN0010391_MONOMER or MetaCyc_FBGN0010341_MONOMER or MetaCyc_FBGN0003392_MONOMER or MetaCyc_FBGN0001105_MONOMER or MetaCyc_FBGN0086250_MONOMER or MetaCyc_FBGN0085419_MONOMER or MetaCyc_FBGN0034931_MONOMER or MetaCyc_FBGN0034627_MONOMER or MetaCyc_FBGN0034446_MONOMER or MetaCyc_FBGN0034434_MONOMER or MetaCyc_FBGN0033756_MONOMER or MetaCyc_FBGN0033272_MONOMER or MetaCyc_FBGN0033184_MONOMER or MetaCyc_FBGN0027836_MONOMER or MetaCyc_FBGN0026361_MONOMER or MetaCyc_FBGN0025806_MONOMER or MetaCyc_FBGN0024556_MONOMER or MetaCyc_FBGN0016701_MONOMER or MetaCyc_FBGN0015372_MONOMER or MetaCyc_FBGN0014020_MONOMER or MetaCyc_FBGN0014009_MONOMER or MetaCyc_FBGN0005586_MONOMER or MetaCyc_FBGN0004921_MONOMER or MetaCyc_FBGN0004435_MONOMER or MetaCyc_FBGN0003888_MONOMER or MetaCyc_FBGN0003887_MONOMER or MetaCyc_FBGN0002567_MONOMER or MetaCyc_FBGN0001123_MONOMER or MetaCyc_FBGN0001122_MONOMER or MetaCyc_FBGN0000556_MONOMER or MetaCyc_FBGN0058068_MONOMER or MetaCyc_FBGN0039889_MONOMER or MetaCyc_FBGN0087040_MONOMER or MetaCyc_FBGN0086913_MONOMER or MetaCyc_FBGN0053158_MONOMER or MetaCyc_FBGN0052396_MONOMER or MetaCyc_FBGN0042712_MONOMER or MetaCyc_FBGN0036980_MONOMER or MetaCyc_FBGN0036497_MONOMER or MetaCyc_FBGN0035866_MONOMER or MetaCyc_FBGN0035733_MONOMER or MetaCyc_FBGN0035711_MONOMER or MetaCyc_FBGN0035255_MONOMER or MetaCyc_FBGN0035155_MONOMER or MetaCyc_FBGN0028380_MONOMER or MetaCyc_FBGN0026259_MONOMER or MetaCyc_FBGN0015796_MONOMER or MetaCyc_FBGN0014011_MONOMER or MetaCyc_FBGN0011509_MONOMER or MetaCyc_FBGN0010348_MONOMER or MetaCyc_FBGN0010333_MONOMER or MetaCyc_FBGN0010223_MONOMER or MetaCyc_FBGN0004636_MONOMER or MetaCyc_FBGN0004623_MONOMER or MetaCyc_FBGN0003206_MONOMER or MetaCyc_FBGN0001104_MONOMER or MetaCyc_FBGN0000115_MONOMER or MetaCyc_FBGN0051159_MONOMER or MetaCyc_FBGN0051118_MONOMER or MetaCyc_FBGN0041191_MONOMER or MetaCyc_FBGN0039588_MONOMER or MetaCyc_FBGN0039566_MONOMER or MetaCyc_FBGN0039532_MONOMER or MetaCyc_FBGN0039213_MONOMER or MetaCyc_FBGN0039189_MONOMER or MetaCyc_FBGN0038947_MONOMER or MetaCyc_FBGN0038916_MONOMER or MetaCyc_FBGN0038915_MONOMER or MetaCyc_FBGN0038565_MONOMER or MetaCyc_FBGN0037754_MONOMER or MetaCyc_FBGN0037647_MONOMER or MetaCyc_FBGN0037391_MONOMER or MetaCyc_FBGN0037364_MONOMER or MetaCyc_FBGN0020907_MONOMER or MetaCyc_FBGN0016700_MONOMER or MetaCyc_FBGN0016693_MONOMER or MetaCyc_FBGN0015795_MONOMER or MetaCyc_FBGN0015790_MONOMER or MetaCyc_FBGN0014380_MONOMER or MetaCyc_FBGN0014029_MONOMER or MetaCyc_FBGN0011596_MONOMER or MetaCyc_FBGN0004908_MONOMER or MetaCyc_FBGN0003890_MONOMER or MetaCyc_FBGN0003889_MONOMER or MetaCyc_FBGN0003886_MONOMER or MetaCyc_FBGN0003885_MONOMER or MetaCyc_FBGN0003884_MONOMER or MetaCyc_FBGN0003205_MONOMER or MetaCyc_FBGN0000557_MONOMER or MetaCyc_FBGN0243517_MONOMER or MetaCyc_FBGN0032782_MONOMER or MetaCyc_FBGN0031906_MONOMER or MetaCyc_FBGN0031882_MONOMER or MetaCyc_FBGN0028433_MONOMER or MetaCyc_FBGN0026479_MONOMER or MetaCyc_FBGN0020443_MONOMER or MetaCyc_FBGN0015797_MONOMER or MetaCyc_FBGN0015791_MONOMER or MetaCyc_FBGN0014010_MONOMER or MetaCyc_FBGN0010097_MONOMER or MetaCyc_FBGN0004176_MONOMER or MetaCyc_FBGN0000559_MONOMER or MetaCyc_FBGN0000384_MONOMER or MetaCyc_FBGN0015285_MONOMER or MetaCyc_FBGN0026362_MONOMER or MetaCyc_FBGN0026181_MONOMER.
- H2O + dGDP + an oxidized NrdH glutaredoxin-like protein <=> GDP(2-) + a reduced NrdH glutaredoxin-like protein in the intracellular. MNXR63988_i (EC 1.17.4.-), no gene assigned.
- H2O + dADP + an oxidized NrdH glutaredoxin-like protein <=> ADP + a reduced NrdH glutaredoxin-like protein in the intracellular. MNXR63987_i (EC 1.17.4.-), no gene assigned.
- CDP + an oxidized NrdH glutaredoxin-like protein <=> H2O + dCDP + a reduced NrdH glutaredoxin-like protein in the intracellular. MNXR62119_i (EC 1.17.4.-), no gene assigned.
- UDP + a reduced NrdH glutaredoxin-like protein <=> H2O + dUDP + an oxidized NrdH glutaredoxin-like protein in the intracellular. MNXR63986_i (EC 1.17.4.-), no gene assigned.
- H(+) + UDP + a glucosyl-glycogenin <=> UDP-D-glucose(2-) + a glycogenin in the intracellular. MNXR61971_i (EC 2.4.1.186), encoded by MetaCyc_FBGN0034603_MONOMER.
- H(+) + (1,4-α-D-glucosyl)n-glucosyl glucogenin + UDP <=> UDP-D-glucose(2-) + a glucosyl-glycogenin in the intracellular. MNXR63366_i (EC 2.4.1.186), encoded by MetaCyc_FBGN0034603_MONOMER.
- UDP-D-glucose(2-) + protein polypeptide chain <=> α-D-glucosyl-protein + UDP in the intracellular. 2.4.1.112-RXN, encoded by MetaCyc_FBGN0086253_MONOMER.
- H(+) + DNA-6-Methyl-Amino-Purines + S-adenosyl-L-homocysteine <=> DNA-Adenines + S-adenosyl-L-methionine in the intracellular. R02961 (EC 2.1.1.72), encoded by MetaCyc_FBGN0036856_MONOMER.
- 2 Methylcobalamin + 2 S-adenosyl-L-homocysteine + NADP(+) <=> a [methionine synthase]-cob(I)alamin: + 2 [methionine synthase]-cob(I)alamin: + NADPH + 2 S-adenosyl-L-methionine in the intracellular. 1.16.1.8-RXN, encoded by MetaCyc_FBGN0038429_MONOMER.
- H(+) + 2 S-adenosyl-L-methionine + 2 a [methionine synthase]-cob(II)alamin + NADPH <=> 2 S-adenosyl-L-homocysteine + 2 Methylcobalamin + NADP(+) in the intracellular. MNXR61486_i (EC 1.16.1.8), encoded by MetaCyc_FBGN0038429_MONOMER.
- H(+) + D-mannopyranose 6-phosphate(2-) + NADPH <=> NADP(+) + D-mannitol 1-phosphate in the intracellular. MNXR33250_i (EC 1.1.1.224), no gene assigned.
- H(+) + NADPH + 4,4-dimethyl-5-α-cholesta-8,14-dien-3-β-ol <=> NADP(+) + 4,4-dimethyl-5α-cholesta-8-en-3-β-ol in the intracellular. MNXR10061_i (EC 1.3.1.70), no gene assigned.
- H2O + NADP(+) + 18-oxo-oleate <=> 2 H(+) + octadecenedioate + NADPH in the intracellular. MNXR22500_i (EC 1.2.1.-), no gene assigned.
- 3 H(+) + NADP(+) + 131-oxo-magnesium-protoporphyrin IX 13-monomethyl ester <=> NADPH + 131-hydroxy-magnesium-protoporphyrin IX 13-monomethyl ester in the intracellular. MNXR37827_i (EC 1.14.13.-), no gene assigned.
- H2O + NADPH + magnesium-protoporphyrin IX 13-monomethyl ester <=> 3 H(+) + NADP(+) + 131-hydroxy-magnesium-protoporphyrin IX 13-monomethyl ester in the intracellular. MNXR52397_i (EC 1.14.13.-), no gene assigned.
- H(+) + NADPH + 5α-cholesta-8-en-3-one <=> 5alpha-cholest-8-en-3beta-ol + NADP(+) in the intracellular. MNXR10062_i (EC 1.1.1.270), no gene assigned.
- H(+) + NADPH + 7-dehydrodesmosterol <=> NADP(+) + desmosterol in the intracellular. MNXR1551_i (EC 1.3.1.21), no gene assigned.
- 3 H(+) + NADP(+) + divinyl protochlorophyllide a <=> NADPH + 131-oxo-magnesium-protoporphyrin IX 13-monomethyl ester in the intracellular. MNXR37828_i (EC 1.14.13.-), no gene assigned.